Novobiocin biosynthesis - Bifidobacterium longum DJO10A
KEGG pathway blj00401
Organism: Bifidobacterium longum DJO10A (Prokaryotes > Bacteria > Actinomycetota > Bifidobacterium)
The steps and any description are KEGG's general ones. This genome's genes are matched to them by orthology.
Class: Metabolism > Biosynthesis of other secondary metabolites

Reactions
* L-Tyrosine <=> 3-(4-Hydroxyphenyl)pyruvate. L-Tyrosine + 2-Oxoglutarate <=> 3-(4-Hydroxyphenyl)pyruvate + L-Glutamate (R00734, EC 2.6.1.1, 2.6.1.9). Catalysed by aspartate aminotransferase: BLD_1620; histidinol-phosphate aminotransferase: hisC (BLD_0153); aspartate aminotransferase: BLD_0522.
* Prephenate => 3-(4-Hydroxyphenyl)pyruvate. Prephenate + NAD+ <=> 3-(4-Hydroxyphenyl)pyruvate + CO2 + NADH + H+ (R01728, EC 1.3.1.12). Catalysed by prephenate dehydrogenase: pdhA (BLD_0249).
